A KEGG organism pathway
Organism: Bordetella pertussis 18323 (Prokaryotes > Bacteria > Betaproteobacteria > Bordetella)
Projected from a reference pathway through KEGG orthologs, so not all of it need apply to this organism.

[Reaction sequence 1]
Step 1: L-Glutamate => N-Acetyl-L-glutamate. Acetyl-CoA + L-Glutamate <=> CoA + N-Acetyl-L-glutamate (R00259, EC 2.3.1.1). Catalysed by glutamate N-acetyltransferase / amino-acid N-acetyltransferase: argJ (BN118_0054); amino-acid N-acetyltransferase: argA (BN118_2260); N-acetylglutamate synthase: BN118_0004.
Step 2: N-Acetyl-L-glutamate => N-Acetyl-L-glutamate 5-phosphate. ATP + N-Acetyl-L-glutamate <=> ADP + N-Acetyl-L-glutamate 5-phosphate (R02649, EC 2.7.2.8). Catalysed by acetylglutamate kinase: argB (BN118_0194).
Step 3: N-Acetyl-L-glutamate 5-phosphate => N-Acetyl-L-glutamate 5-semialdehyde. N-Acetyl-L-glutamate 5-semialdehyde + Orthophosphate + NADP+ <=> N-Acetyl-L-glutamate 5-phosphate + NADPH + H+ (R03443, EC 1.2.1.38). Catalysed by N-acetyl-gamma-glutamyl-phosphate reductase: argC (BN118_2870).
Step 4: N-Acetyl-L-glutamate 5-semialdehyde => N-Acetylornithine. N-Acetylornithine + 2-Oxoglutarate <=> N-Acetyl-L-glutamate 5-semialdehyde + L-Glutamate (R02283, EC 2.6.1.11). Catalysed by acetylornithine/N-succinyldiaminopimelate aminotransferase: argM (BN118_0423), argD (BN118_2720).
Step 5: N-Acetylornithine => L-Ornithine. N-Acetylornithine + H2O <=> Acetate + L-Ornithine (R00669, EC 3.5.1.16). Catalysed by acetylornithine deacetylase: BN118_2671, BN118_3298. Alternatively: N-Acetylornithine + L-Glutamate <=> L-Ornithine + N-Acetyl-L-glutamate (R02282, EC 2.3.1.35). Catalysed by glutamate N-acetyltransferase / amino-acid N-acetyltransferase: argJ.

[Reaction sequence 2]
Step 1: Carbamoyl phosphate + L-Ornithine => L-Citrulline. Carbamoyl phosphate + L-Ornithine <=> Orthophosphate + L-Citrulline (R01398, EC 2.1.3.3). Catalysed by ornithine carbamoyltransferase: argF (BN118_2721).
Step 2: L-Citrulline + L-Aspartate => N-(L-Arginino)succinate. ATP + L-Citrulline + L-Aspartate <=> AMP + Diphosphate + N-(L-Arginino)succinate (R01954, EC 6.3.4.5). Catalysed by argininosuccinate synthase: argG (BN118_2722).
Step 3: N-(L-Arginino)succinate => L-Arginine + Fumarate. N-(L-Arginino)succinate <=> Fumarate + L-Arginine (R01086, EC 4.3.2.1). Catalysed by argininosuccinate lyase: argH (BN118_0712), argH (BN118_2351).

[Further reactions]
- N-Acetyl-L-citrulline => L-Citrulline. N-Acetyl-L-citrulline + H2O <=> Acetate + L-Citrulline (R09107, EC 3.5.1.16). Catalysed by acetylornithine deacetylase: BN118_2671, BN118_3298.
- L-Glutamine => Carbamoyl phosphate. 2 ATP + L-Glutamine + HCO3- + H2O <=> 2 ADP + Orthophosphate + L-Glutamate + Carbamoyl phosphate (R00575, EC 6.3.5.5). Catalysed by carbamoyl-phosphate synthase large subunit: carB (BN118_1110); carbamoyl-phosphate synthase small subunit: carA (BN118_1109).
- L-Glutamate <=> Ammonia. L-Glutamate + NAD+ + H2O <=> 2-Oxoglutarate + Ammonia + NADH + H+ (R00243, EC 1.4.1.3). Catalysed by glutamate dehydrogenase (NAD(P)+): gdhA (BN118_1258).
- L-Glutamate <=> Ammonia. L-Glutamate + NADP+ + H2O <=> 2-Oxoglutarate + Ammonia + NADPH + H+ (R00248, EC 1.4.1.3, 1.4.1.4). Catalysed by glutamate dehydrogenase (NAD(P)+): gdhA; glutamate dehydrogenase (NADP+): gdhA (BN118_0209).
- L-Glutamine => Ammonia. L-Glutamine + H2O <=> L-Glutamate + Ammonia (R00256, EC 6.3.5.5). Catalysed by carbamoyl-phosphate synthase large subunit: carB; carbamoyl-phosphate synthase small subunit: carA.
- Urea => Ammonia + HCO3-. Urea + 2 H2O <=> HCO3- + 2 Ammonia (R13420, EC 3.5.1.5). Catalysed by urease subunit alpha: ureC (BN118_0595); urease subunit beta: ureB (BN118_0596); urease subunit gamma: ureA (BN118_0598).
- 2-Oxoglutarate => L-Glutamate. L-Aspartate + 2-Oxoglutarate <=> Oxaloacetate + L-Glutamate (R00355, EC 2.6.1.1). Catalysed by aspartate aminotransferase: aspC (BN118_1889).

The pathway described above: Arginine biosynthesis - Bordetella pertussis 18323
KEGG pathway bper00220
Class: Metabolism > Amino acid metabolism

[Modules complete in this genome]
- Ornithine biosynthesis, glutamate => ornithine (M00028)
- Arginine biosynthesis, ornithine => arginine (M00844)
